Starch and sucrose metabolism in Escherichia coli 53638
Subsystem of AGORA2 Escherichia coli 53638, a genome-scale metabolic model of Escherichia coli 53638, version 2.01. It holds 25 reactions and 31 genes.

- cellobiose + H2O => 2 D-glucose in the cytosol. 1,4-beta-D-Glucan glucohydrolase (EC 3.2.1.21), encoded by WP_000871504.1. MetaNetX MNXR6106.
- H2O + alpha-Methyl-D-glucoside <=> D-glucose + methanol in the cytosol. beta-glucosidase (methyl-alpha-D-glucoside) (EC 3.2.1.21), encoded by WP_000871504.1. MetaNetX MNXR94312.
- H2O + beta-Methylglucoside <=> D-glucose + methanol in the cytosol. beta-glucosidase (EC 3.2.1.21), encoded by WP_000871504.1. MetaNetX MNXR94313.
- 2 Sucrose <=> 1F-beta-D-Fructosylsucrose + D-glucose in the cytosol. Sucrose:sucrose 1F-beta-D-fructosyltransferase, encoded by WP_001300520.1 or EC53638_RS01785.
- ATP + cellobiose => 6-Phospho-beta-D-glucosyl-(1,4)-D-glucose + ADP + H+ in the cytosol. beta-glucoside kinase, cellobiose kinase, encoded by WP_001116565.1 or EC53638_RS00850. MetaNetX MNXR26477.
- ADP alpha-D-glucoside(2-) => ADP + Glycogen + H+ in the cytosol. glycogen synthase (ADPGlc) (EC 2.4.1.21), encoded by EC53638_RS12185. MetaNetX MNXR80378.
- Glycogen + phosphate => D-Glucose 1-phosphate in the cytosol. glycogen phosphorylase, encoded by EC53638_RS12255 or (WP_000081903.1 or EC53638_RS12190 or WP_000993449.1). MetaNetX MNXR93939.
- 3-Phospho-D-glyceroyl phosphate + D-Glucose 1-phosphate => 3-Phospho-D-glycerate + Alpha-D-Glucose 1,6-bisphosphate in the cytosol. 3 phospho D glyceroyl phosphate alpha D glucose 1 phosphate 6 phosphotransferase, encoded by EC53638_RS09290.
- 2 D-Glucose 1-phosphate + H+ => Alpha-D-Glucose 1,6-bisphosphate + D-glucose in the cytosol. D Glucose 1 phosphate D glucose 1 phosphate 6 phosphotransferase irreversible, encoded by WP_000037562.1.
- maltopentaose + phosphate <=> D-Glucose 1-phosphate + Maltotetraose in the cytosol. Maltodextrin phosphorylase (maltopentaose) (EC 2.4.1.1), encoded by EC53638_RS12255. MetaNetX MNXR83380.
- Maltohexaose + phosphate <=> D-Glucose 1-phosphate + maltopentaose in the cytosol. Maltodextrin phosphorylase (maltohexaose) (EC 2.4.1.1), encoded by EC53638_RS12255. MetaNetX MNXR39735.
- maltoheptaose + phosphate <=> D-Glucose 1-phosphate + Maltohexaose in the cytosol. Maltodextrin phosphorylase (maltoheptaose) (EC 2.4.1.1), encoded by EC53638_RS12255. MetaNetX MNXR39736.
- Maltose + Maltohexaose => D-glucose + maltoheptaose in the cytosol. Amylomaltase (maltohexaose) (EC 2.4.1.25), encoded by EC53638_RS12260. MetaNetX MNXR94166.
- Maltose + maltopentaose => D-glucose + Maltohexaose in the cytosol. Amylomaltase (maltopentaose) (EC 2.4.1.25), encoded by EC53638_RS12260. MetaNetX MNXR94165.
- Maltose + Maltotetraose => D-glucose + maltopentaose in the cytosol. Amylomaltase (maltotetraose) (EC 2.4.1.25), encoded by EC53638_RS12260. MetaNetX MNXR94164.
- H2O + Maltose 6-phosphate => D-Glucose 6-phosphate + D-glucose in the cytosol. maltose-6-phosphate hydrolase (EC 3.2.1.122), no gene assigned. MetaNetX MNXR93691.
- D-Glucose 6-phosphate + UDPglucose => H+ + alpha,alpha-Trehalose 6-phosphate + UDP in the cytosol. alpha,alpha-trehalose-phosphate synthase (UDP-forming) (EC 2.4.1.15), encoded by EC53638_RS21750. MetaNetX MNXR69996.
- H2O + alpha,alpha-Trehalose 6-phosphate => D-Glucose 6-phosphate + D-glucose in the cytosol. trehalose-6-phosphate hydrolase (EC 3.2.1.93), encoded by EC53638_RS07535. MetaNetX MNXR93690.
- H2O + alpha,alpha-Trehalose 6-phosphate => phosphate + Trehalose in the cytosol. trehalose-phosphatase (EC 3.1.3.12), encoded by EC53638_RS21745 or WP_001295645.1. MetaNetX MNXR5121.
- Trehalose <=> Maltose in the cytosol. maltose trehalose isomerase (EC 5.4.99.16), encoded by EC53638_RS14925 or WP_000073223.1. MetaNetX MNXR3648.
- Maltose + maltotriose => D-glucose + Maltotetraose in the cytosol. Amylomaltase (maltotriose) (EC 2.4.1.25), encoded by EC53638_RS12260. MetaNetX MNXR94163.
- H2O + Maltose => 2 D-glucose in the cytosol. Alpha-Glucosidase (EC 3.2.1.20), encoded by WP_000380843.1 or EC53638_RS04550 or EC53638_RS02950. KEGG R00028; MetaNetX MNXR101350.
- Acetyl-CoA + Maltose <=> Acetyl-maltose + CoA in the cytosol. maltose O-acetyltransferase (EC 2.3.1.79), encoded by WP_000102564.1 or EC53638_RS04265. MetaNetX MNXR3392.
- H2O + Trehalose => 2 D-glucose in the cytosol. Alpha, Alpha-Trehalase (EC 3.2.1.28), encoded by (EC53638_RS22505 or WP_000841714.1 or WP_000934204.1) or EC53638_RS11690 or (WP_000945886.1 or EC53638_RS24485). KEGG R06103; MetaNetX MNXR95163.
- H2O + UDPglucose => D-Glucose 1-phosphate + 2 H+ + UMP in the cytosol. UDPglucose Pyrophosphohydrolase (EC 3.6.1.45, 3.6.1.8, 3.6.1.9), encoded by EC53638_RS04155. KEGG R00287; MetaNetX MNXR105070.